Pentose phosphate pathway in Streptococcus agalactiae FSL S3 102
Subsystem of AGORA2 Streptococcus agalactiae FSL S3 102, a genome-scale metabolic model of Streptococcus agalactiae FSL S3 102, version 2.01. It holds 17 reactions and 27 genes.

reaction | equation | compartment | EC | gene rule | PMID
5DGLCNR: 5-dehydro-D-gluconate reductase | 5-Dehydro-D-gluconate + H+ + NADPH <=> D-gluconate + NADP+ | cytosol | 1.1.1.69 | dhuD [WP_000139173.1] | -
DRBK: Deoxyribokinase | ATP + 2-deoxy-D-ribose => 2-deoxy-D-ribose 5-phosphate(2-) + ADP + H+ | cytosol | 2.7.1.15 | WP_000065861.1 or SAG0040_RS12245 | -
DRPAr: 2-Deoxy-D-ribose-5-phosphate acetaldehyde-lyase | 2-deoxy-D-ribose 5-phosphate(2-) <=> Acetaldehyde + Glyceraldehyde 3-phosphate | cytosol | 4.1.2.4 | SAG0040_RS13245 | -
EDA_R: 2-dehydro-3-deoxy-D-gluconate-6-phosphate | 2-Dehydro-3-deoxy-D-gluconate 6-phosphate <=> Glyceraldehyde 3-phosphate + Pyruvate | cytosol | 4.1.2.14 | 1154798.3.1020_1.peg or 1154798.3.211_1.peg | -
TALA: Transaldolase | Glyceraldehyde 3-phosphate + Sedoheptulose 7-phosphate <=> D-Erythrose 4-phosphate + D-Fructose 6-phosphate | cytosol | 2.2.1.2 | 1154798.3.255_41.peg | -
FBA3: Sedoheptulose 1,7-bisphosphate D-glyceraldehyde-3-phosphate-lyase | Sedoheptulose 1,7-bisphosphate <=> Dihydroxyacetone phosphate + D-Erythrose 4-phosphate | cytosol | 4.1.2.13 | SAG0040_RS12205 | -
TKT2: Transketolase | D-Erythrose 4-phosphate + D-xylulose 5-phosphate(2-) <=> D-Fructose 6-phosphate + Glyceraldehyde 3-phosphate | cytosol | 2.2.1.1 | 1154798.3.1266_42.peg or 1154798.3.708_44.peg or 1154798.3.709_43.peg | -
TKT1: Transketolase | alpha-D-Ribose 5-phosphate + D-xylulose 5-phosphate(2-) <=> Glyceraldehyde 3-phosphate + Sedoheptulose 7-phosphate | cytosol | 2.2.1.1 | 1154798.3.1266_42.peg or 1154798.3.708_44.peg or 1154798.3.709_43.peg | -
PFK_3: ATPSedoheptulose 7-phosphate 1-phosphotransferase | ATP + Sedoheptulose 7-phosphate => ADP + H+ + Sedoheptulose 1,7-bisphosphate | cytosol | 2.7.1.11 | (SAG0040_RS19205 or WP_000820830.1) or SAG0040_RS11715 | -
HMR_9800: ATP:Sedoheptulose 1-Phosphotransferase | Sedoheptulose + ATP <=> Sedoheptulose 1-phosphate + ADP + H+ | cytosol | 2.7.1.3 | SAG0040_RS19250 | -
RBK: Ribokinase | ATP + D-ribose => ADP + H+ + alpha-D-Ribose 5-phosphate | cytosol | 2.7.1.15 | WP_000065861.1 or SAG0040_RS12245 | -
PRPPS: Phosphoribosylpyrophosphate Synthetase | ATP + alpha-D-Ribose 5-phosphate <=> AMP + H+ + 5-Phospho-alpha-D-ribose 1-diphosphate | cytosol | 2.7.6.1 | SAG0040_RS18255 or SAG0040_RS20005 | -
RPI: Ribose-5-Phosphate Isomerase | alpha-D-Ribose 5-phosphate <=> D-ribulose 5-phosphate(2-) | cytosol | 5.3.1.6 | 1154798.3.17_39.peg | -
RPE: Ribulose 5-Phosphate 3-Epimerase | D-ribulose 5-phosphate(2-) <=> D-xylulose 5-phosphate(2-) | cytosol | 5.1.3.1 | (SAG0040_RS17805 or rpe [WP_000106173.1]) or (WP_000139163.1 or SAG0040_RS10695) | -
XU5PG3PL: D-Xylulose 5-phosphate D-glyceraldehyde-3-phosphate-lyase | phosphate + D-xylulose 5-phosphate(2-) => Acetyl phosphate + Glyceraldehyde 3-phosphate + H2O | cytosol | 4.1.2.22 | SAG0040_RS11850 or WP_001288407.1 | -
RBK_D: D-Ribulokinase | ATP + D-ribulose => ADP + H+ + D-ribulose 5-phosphate(2-) | cytosol | 2.7.1.47 | WP_000280416.1 or SAG0040_RS15870 | -
XYLK: Xylulokinase | ATP + D-xylulose => ADP + H+ + D-xylulose 5-phosphate(2-) | cytosol | 2.7.1.17 | SAG0040_RS11830 | -

Genes: dhuD, WP_000065861.1, SAG0040_RS12245, SAG0040_RS13245, 1154798.3.1020_1.peg, 1154798.3.211_1.peg, SAG0040_RS12205, SAG0040_RS19250, SAG0040_RS19205, WP_000820830.1, SAG0040_RS11715, SAG0040_RS18255, SAG0040_RS20005, WP_000280416.1, SAG0040_RS15870, SAG0040_RS17805, rpe, WP_000139163.1, SAG0040_RS10695, 1154798.3.17_39.peg, 1154798.3.255_41.peg, 1154798.3.1266_42.peg, 1154798.3.708_44.peg, 1154798.3.709_43.peg, SAG0040_RS11850, WP_001288407.1, SAG0040_RS11830